A KEGG organism pathway
Organism: Geobacillus sp. LC300 (Prokaryotes > Bacteria > Bacilli > Geobacillus)
Derived from the reference map by orthology, which does not show that the pathway is active here.
Only part of this genome's gene assignments is listed here.

[Reaction sequence 1]
Step 1: D-Fructose 6-phosphate => D-Glucosamine 6-phosphate. L-Glutamine + D-Fructose 6-phosphate <=> L-Glutamate + D-Glucosamine 6-phosphate (R00768, EC 2.6.1.16). Catalysed by glutamine---fructose-6-phosphate transaminase (isomerizing): IB49_11120.
Step 2: D-Glucosamine 6-phosphate <=> alpha-D-Glucosamine 1-phosphate. alpha-D-Glucosamine 1-phosphate <=> D-Glucosamine 6-phosphate (R02060, EC 5.4.2.10). Catalysed by phosphoglucosamine mutase: IB49_11115.
Step 3: alpha-D-Glucosamine 1-phosphate => N-Acetyl-alpha-D-glucosamine 1-phosphate. Acetyl-CoA + alpha-D-Glucosamine 1-phosphate <=> CoA + N-Acetyl-alpha-D-glucosamine 1-phosphate (R05332, EC 2.3.1.157). Catalysed by bifunctional UDP-N-acetylglucosamine pyrophosphorylase / glucosamine-1-phosphate N-acetyltransferase: glmU (IB49_10420).
Step 4: N-Acetyl-alpha-D-glucosamine 1-phosphate => UDP-N-acetyl-alpha-D-glucosamine. UTP + N-Acetyl-alpha-D-glucosamine 1-phosphate <=> Diphosphate + UDP-N-acetyl-alpha-D-glucosamine (R00416, EC 2.7.7.23). Catalysed by bifunctional UDP-N-acetylglucosamine pyrophosphorylase / glucosamine-1-phosphate N-acetyltransferase: glmU.
Step 5: UDP-N-acetyl-alpha-D-glucosamine => UDP-N-acetyl-3-(1-carboxyvinyl)-D-glucosamine. Phosphoenolpyruvate + UDP-N-acetyl-alpha-D-glucosamine <=> UDP-N-acetyl-3-(1-carboxyvinyl)-D-glucosamine + Orthophosphate (R00660, EC 2.5.1.7). Catalysed by UDP-N-acetylglucosamine 1-carboxyvinyltransferase: IB49_09265, IB49_09475.
Step 6: UDP-N-acetyl-3-(1-carboxyvinyl)-D-glucosamine => UDP-N-acetylmuramate. UDP-N-acetylmuramate + NAD+ <=> UDP-N-acetyl-3-(1-carboxyvinyl)-D-glucosamine + NADH + H+ (R03191, EC 1.3.1.98). Catalysed by UDP-N-acetylmuramate dehydrogenase: murB (IB49_14865). Alternatively: UDP-N-acetylmuramate + NADP+ <=> UDP-N-acetyl-3-(1-carboxyvinyl)-D-glucosamine + NADPH + H+ (R03192, EC 1.3.1.98). Catalysed by UDP-N-acetylmuramate dehydrogenase: murB.

[Reaction sequence 2]
Step 1: alpha-D-Glucose => alpha-D-Glucose 6-phosphate. ATP + alpha-D-Glucose <=> ADP + alpha-D-Glucose 6-phosphate (R01786, EC 2.7.1.2). Catalysed by glucokinase: IB49_04020.
Step 2: alpha-D-Glucose 6-phosphate <=> D-Glucose 1-phosphate. D-Glucose 1-phosphate <=> alpha-D-Glucose 6-phosphate (R00959, EC 5.4.2.2). Catalysed by phosphoglucomutase: IB49_09085, IB49_13260; phosphomannomutase / phosphoglucomutase: IB49_12195.
Step 3: D-Glucose 1-phosphate <=> UDP-glucose. UTP + D-Glucose 1-phosphate <=> Diphosphate + UDP-glucose (R00289, EC 2.7.7.9). Catalysed by UTP--glucose-1-phosphate uridylyltransferase: IB49_08890, IB49_09155.

[Reaction sequence 3]
Step 1: D-Fructose 6-phosphate <=> D-Mannose 6-phosphate. D-Mannose 6-phosphate <=> D-Fructose 6-phosphate (R00772, EC 5.3.1.8). Catalysed by mannose-6-phosphate isomerase: IB49_09935.
Step 2: D-Mannose 6-phosphate <=> D-Mannose 1-phosphate (R01818, EC 5.4.2.8). Catalysed by phosphomannomutase / phosphoglucomutase: IB49_12195.
Step 3: D-Mannose 1-phosphate <=> GDP-mannose. GTP + D-Mannose 1-phosphate <=> Diphosphate + GDP-mannose (R00885, EC 2.7.7.13). Catalysed by mannose-1-phosphate guanylyltransferase: IB49_12180; mannose-1-phosphate guanylyltransferase: IB49_09090.

[Reaction sequence 4]
Step 1: alpha-D-Galactose => alpha-D-Galactose 1-phosphate. ATP + alpha-D-Galactose <=> ADP + alpha-D-Galactose 1-phosphate (R01092, EC 2.7.1.6). Catalysed by galactokinase: IB49_02510.
Step 2: alpha-D-Galactose 1-phosphate <=> UDP-alpha-D-galactose. UDP-glucose + alpha-D-Galactose 1-phosphate <=> D-Glucose 1-phosphate + UDP-alpha-D-galactose (R00955, EC 2.7.7.12). Catalysed by UDPglucose--hexose-1-phosphate uridylyltransferase: IB49_02500.

[Reaction sequence 5]
Step 1: UDP-glucose => UDP-glucuronate. UDP-glucose + H2O + 2 NAD+ <=> UDP-glucuronate + 2 NADH + 2 H+ (R00286, EC 1.1.1.22). Catalysed by UDPglucose 6-dehydrogenase: IB49_09145, IB49_14525.
Step 2: UDP-glucuronate <=> UDP-D-galacturonate (R01385, EC 5.1.3.6). Catalysed by UDP-glucuronate 4-epimerase: IB49_05285, IB49_09140.

[Further reactions]
- UDP-glucose <=> UDP-alpha-D-galactose (R00291, EC 5.1.3.2). Catalysed by UDP-glucose 4-epimerase: IB49_09080.
- D-Glucosamine 6-phosphate => D-Fructose 6-phosphate. D-Glucosamine 6-phosphate + H2O <=> D-Fructose 6-phosphate + Ammonia (R00765, EC 3.5.99.6). Catalysed by glucosamine-6-phosphate deaminase: IB49_03165.
- N-Acetyl-D-glucosamine 6-phosphate => D-Glucosamine 6-phosphate. N-Acetyl-D-glucosamine 6-phosphate + H2O <=> D-Glucosamine 6-phosphate + Acetate (R02059, EC 3.5.1.25). Catalysed by N-acetylglucosamine-6-phosphate deacetylase: IB49_03170.
- N-Acetylmuramic acid 6-phosphate <=> N-Acetyl-D-glucosamine 6-phosphate. (R)-Lactate + N-Acetyl-D-glucosamine 6-phosphate <=> N-Acetylmuramic acid 6-phosphate + H2O (R08555, EC 4.2.1.126). Catalysed by N-acetylmuramic acid 6-phosphate etherase: murQ (IB49_01795).
- alpha-D-Glucose 6-phosphate <=> beta-D-Fructose 6-phosphate (R02740, EC 5.3.1.9). Catalysed by glucose-6-phosphate isomerase: IB49_02190, IB49_06610.
- alpha-D-Glucose 6-phosphate <=> D-Fructose 6-phosphate (R13199, EC 5.3.1.9). Catalysed by glucose-6-phosphate isomerase: IB49_02190, IB49_06610.
- D-Glucose 1-phosphate <=> ADP-glucose. ATP + D-Glucose 1-phosphate <=> Diphosphate + ADP-glucose (R00948, EC 2.7.7.27). Catalysed by glucose-1-phosphate adenylyltransferase: IB49_06305, glgC (IB49_06310).
- D-Fructose => D-Fructose 6-phosphate. ATP + D-Fructose <=> ADP + D-Fructose 6-phosphate (R00760, EC 2.7.1.4). Catalysed by fructokinase: IB49_08420.
- D-Glucose => alpha-D-Glucose 6-phosphate. Protein N(pi)-phospho-L-histidine + D-Glucose <=> Protein histidine + alpha-D-Glucose 6-phosphate (R02738, EC 2.7.1.199). Catalysed by glucose PTS system EIICBA or EIICB component: IB49_15245.

Name of this pathway: Amino sugar and nucleotide sugar metabolism - Geobacillus sp. LC300
KEGG pathway gel00520
Class: Metabolism > Glycan biosynthesis and metabolism

[Modules complete in this genome]
- UDP-Glc biosynthesis, Glc => UDP-Glc (M00549)
- UDP-Gal biosynthesis, Gal => UDP-Gal (M00554)
- UDP-GlcNAc biosynthesis, prokaryotes, Fru-6P => UDP-GlcNAc (M00909)
- UDP-MurNAc biosynthesis, Fru-6P => UDP-MurNAc (M00995)
- UDP-GlcA/GalA biosynthesis, UDP-Glc => UDP-GlcA => UDP-GalA (M00999)
- GDP-Man biosynthesis, Fru-6P => GDP-Man (M01000)
